A KEGG organism pathway
Organism: Anaeromyxobacter dehalogenans 2CP-C (Prokaryotes > Bacteria > Myxococcota > Anaeromyxobacter)
Genes are placed on KEGG's reference pathway by orthology. The organism may not use every step.

Reaction sequence 1:
Step 1: L-Serine => O-Acetyl-L-serine. L-Serine + Acetyl-CoA <=> O-Acetyl-L-serine + CoA (R00586, EC 2.3.1.30). Catalysed by serine O-acetyltransferase: Adeh_1281.
Step 2: O-Acetyl-L-serine + Hydrogen sulfide => L-Cysteine. O-Acetyl-L-serine + Hydrogen sulfide <=> L-Cysteine + Acetate (R00897, EC 2.5.1.47). Catalysed by cysteine synthase: Adeh_1280, Adeh_2316, Adeh_2668.

Further reactions:
  Adenylyl sulfate => 3'-Phosphoadenylyl sulfate. ATP + Adenylyl sulfate <=> ADP + 3'-Phosphoadenylyl sulfate (R00509, EC 2.7.1.25). Catalysed by adenylylsulfate kinase: Adeh_0771, Adeh_1541.
  Sulfite <=> Hydrogen sulfide. Hydrogen sulfide + 3 NADP+ + 3 H2O <=> Sulfite + 3 NADPH + 3 H+ (R00858, EC 1.8.1.2). Catalysed by sulfite reductase (NADPH) hemoprotein beta-component: Adeh_3155.
  Thiosulfate => Tetrathionate. 2 Thiosulfate + 2 Ferricytochrome c <=> Tetrathionate + 2 Ferrocytochrome c (R00029, EC 1.8.2.2). Catalysed by thiosulfate dehydrogenase: Adeh_1278.
  Thiosulfate => Sulfate. Thiosulfate + 5 H2O + 8 Ferricytochrome c <=> 2 Sulfate + 8 Ferrocytochrome c + 10 H+ (R10151). Catalysed by L-cysteine S-thiosulfotransferase: Adeh_2281; L-cysteine S-thiosulfotransferase: Adeh_2280; S-sulfosulfanyl-L-cysteine sulfohydrolase: Adeh_2279; sulfane dehydrogenase subunit SoxC: Adeh_2286; sulfur-oxidizing protein SoxY: Adeh_2284; sulfur-oxidizing protein SoxZ: Adeh_2283; S-disulfanyl-L-cysteine oxidoreductase SoxD: Adeh_2285.
  O-Succinyl-L-homoserine + Hydrogen sulfide => Succinate + L-Homocysteine. O-Succinyl-L-homoserine + Hydrogen sulfide <=> L-Homocysteine + Succinate (R01288, EC 2.5.1.48). Catalysed by cystathionine gamma-synthase: Adeh_2084, Adeh_3143.
  Hydrogen sulfide => Polysulfide. n Hydrogen sulfide + n Quinone <=> Polysulfide + n Hydroquinone (R10152, EC 1.8.5.4). Catalysed by sulfide:quinone oxidoreductase: Adeh_2884, Adeh_3933.
  Thiosulfate => Sulfite. Thiosulfate + Cyanide ion <=> Sulfite + Thiocyanate (R01931, EC 2.8.1.1). Catalysed by thiosulfate/3-mercaptopyruvate sulfurtransferase: Adeh_3515; thiosulfate sulfurtransferase: Adeh_2652.
  Thiosulfate <=> Hydrogen sulfide + Sulfite. Thiosulfate + Menaquinol <=> Sulfite + Hydrogen sulfide + Menaquinone (R10149, EC 1.8.5.5). Catalysed by thiosulfate reductase / polysulfide reductase chain A: Adeh_2632.
  L-Homoserine => O-Succinyl-L-homoserine. Succinyl-CoA + L-Homoserine <=> CoA + O-Succinyl-L-homoserine (R01777, EC 2.3.1.46). Catalysed by homoserine O-acetyltransferase/O-succinyltransferase: Adeh_1400.

Other genes on the map:
  Adeh_3998: ABC transporter, inner membrane subunit [K15554]
  Adeh_3997: ABC transporter, ATPase subunit [K15555; EC 7.6.2.14]

Compounds on the reference map, across all species:
Acetate; Succinate; 3'-Phosphoadenylyl sulfate; Adenosine 3',5'-bisphosphate; Sulfate; L-Serine; L-Methionine; Acetaldehyde; Sulfur; Sulfite; L-Cysteine; L-Homocysteine; Propanoate; Adenylyl sulfate; Taurine; L-Homoserine; Hydrogen sulfide; Thiosulfate; Methanethiol; Acrylic acid; Dimethyl sulfide; Propenoyl-CoA; O-Acetyl-L-serine; 3-Hydroxypropanoate; O-Succinyl-L-homoserine; 4-Methylthio-2-oxobutanoic acid; Trithionate; Tetrathionate; S-Methyl-L-methionine; 2-(Methylthio)ethanesulfonate; S,S-Dimethyl-beta-propiothetin; 3-(Methylthio)propanoate; Dimethyl sulfone; Dimethyl sulfoxide; Methanesulfonic acid; Alkanesulfonate; S-Sulfanylglutathione; Polysulfide; 3-(Methylthio)propanoyl-CoA; 3-(Methylthio)acryloyl-CoA; (2R)-2-Hydroxy-4-(methylsulfanyl)butanoate; (2R)-4-(Dimethylsulfaniumyl)-2-hydroxybutanoate; Protein-trisulfide; 3-Aminopropyl(dimethyl)sulfanium; 3-Dimethylsulfoniopropionaldehyde

Name of this pathway: Sulfur metabolism - Anaeromyxobacter dehalogenans 2CP-C
KEGG pathway ade00920
Class: Metabolism > Energy metabolism

Sulfur is an essential element for life and the metabolism of organic sulfur compounds plays an important role in the global sulfur cycle. Sulfur occurs in various oxidation states ranging from +6 in sulfate to -2 in sulfide (H2S). Sulfate reduction can occur in both an energy consuming assimilatory pathway and an energy producing dissimilatory pathway. The assimilatory pathway, which is found in a wide range of organisms, produces reduced sulfur compounds for the biosynthesis of S-containing amino acids and does not lead to direct excretion of sulfide. In the dissimilatory pathway, which is restricted to obligatory anaerobic bacterial and archaeal lineages, sulfate (or sulfur) is the terminal electron acceptor of the respiratory chain producing large quantities of inorganic sulfide. Both pathways start from the activation of sulfate by reaction with ATP to form adenylyl sulfate (APS). In the assimilatory pathway APS is converted to 3'-phosphoadenylyl sulfate (PAPS) and then reduced to sulfite, and sulfite is further reduced to sulfide by the assimilatory sulfite reductase. In the dissimilatory pathway APS is directly reduced to sulfite, and sulfite is further reduced to sulfide by the dissimilatory sulfite reductase. The capacity for oxidation of sulfur is quite widespread among bacteria and archaea, comprising phototrophs and chemolithoautotrophs. The SOX (sulfur-oxidation) system is a well-known sulfur oxidation pathway and is found in both photosynthetic and non-photosynthetic sulfur-oxidizing bacteria. Green sulfur bacteria and purple sulfur bacteria carry out anoxygenic photosynthesis with reduced sulfur compounds such as sulfide and elemental sulfur, as well as thiosulfate (in some species with the SOX system), as the electron donor for photoautotrophic growth. In some chemolithoautotrophic sulfur oxidizers (such as Thiobacillus denitrificans), it has been suggested that dissimilatory sulfur reduction enzymes operate in the reverse direction, forming a sulfur oxidation pathway from sulfite to APS and then to sulfate.

Modules complete in this genome:
  Cysteine biosynthesis, serine => cysteine (M00021)
  Sulfur oxidation, SOX system, thiosulfate => sulfate (M00595)

Related pathways:
  Glycine, serine and threonine metabolism; Cysteine and methionine metabolism; Propanoate metabolism; Methane metabolism; Other carbon fixation pathways
